Pathway: Biosynthesis of secondary metabolites - Citrobacter enshiensis (part 2 of 3)
KEGG pathway cens01110
Organism: Citrobacter enshiensis (Prokaryotes > Bacteria > Enterobacteria > Citrobacter)
Projected from a reference pathway through KEGG orthologs, so not all of it need apply to this organism.

C5 isoprenoid biosynthesis, non-mevalonate pathway (module M00096, partly present):
6. 2-C-Methyl-D-erythritol 2,4-cyclodiphosphate <=> 1-Hydroxy-2-methyl-2-butenyl 4-diphosphate. 2-C-Methyl-D-erythritol 2,4-cyclodiphosphate + 2 Reduced ferredoxin <=> 1-Hydroxy-2-methyl-2-butenyl 4-diphosphate + H2O + 2 Oxidized ferredoxin (R08689, EC 1.17.7.1). Catalysed by (E)-4-hydroxy-3-methylbut-2-enyl-diphosphate synthase: ispG (P2W74_06310). Alternatively: 1-Hydroxy-2-methyl-2-butenyl 4-diphosphate + H2O + Oxidized flavodoxin <=> 2-C-Methyl-D-erythritol 2,4-cyclodiphosphate + Reduced flavodoxin (R10859, EC 1.17.7.3). Catalysed by (E)-4-hydroxy-3-methylbut-2-enyl-diphosphate synthase: ispG.
7. 1-Hydroxy-2-methyl-2-butenyl 4-diphosphate <=> Isopentenyl diphosphate. 1-Hydroxy-2-methyl-2-butenyl 4-diphosphate + 2 Reduced ferredoxin + 2 H+ <=> Isopentenyl diphosphate + 2 Oxidized ferredoxin + H2O (R05884, EC 1.17.7.4). Catalysed by 4-hydroxy-3-methylbut-2-en-1-yl diphosphate reductase: ispH (P2W74_19380).
8. Isopentenyl diphosphate <=> Dimethylallyl diphosphate (R01123, EC 5.3.3.2). Catalysed by isopentenyl-diphosphate Delta-isomerase: idi (P2W74_04000).

Lysine biosynthesis, DAP aminotransferase pathway, aspartate => lysine (module M00527, partly present):
1. L-Aspartate <=> 4-Phospho-L-aspartate. ATP + L-Aspartate <=> ADP + 4-Phospho-L-aspartate (R00480, EC 2.7.2.4). Catalysed by aspartate kinase: lysC (P2W74_21625); bifunctional aspartokinase / homoserine dehydrogenase 2: metL (P2W74_22065).
2. 4-Phospho-L-aspartate <=> L-Aspartate 4-semialdehyde. L-Aspartate 4-semialdehyde + Orthophosphate + NADP+ <=> 4-Phospho-L-aspartate + NADPH + H+ (R02291, EC 1.2.1.11). Catalysed by aspartate-semialdehyde dehydrogenase: asd (P2W74_01310).
3. L-Aspartate 4-semialdehyde <=> (2S,4S)-4-Hydroxy-2,3,4,5-tetrahydrodipicolinate. L-Aspartate 4-semialdehyde + Pyruvate <=> (2S,4S)-4-Hydroxy-2,3,4,5-tetrahydrodipicolinate + H2O (R10147, EC 4.3.3.7). Catalysed by 4-hydroxy-tetrahydrodipicolinate synthase: dapA (P2W74_06560).
4. (2S,4S)-4-Hydroxy-2,3,4,5-tetrahydrodipicolinate <=> 2,3,4,5-Tetrahydrodipicolinate. 2,3,4,5-Tetrahydrodipicolinate + NAD+ + H2O <=> (2S,4S)-4-Hydroxy-2,3,4,5-tetrahydrodipicolinate + NADH + H+ (R04198, EC 1.17.1.8). Catalysed by 4-hydroxy-tetrahydrodipicolinate reductase: dapB (P2W74_19370). Alternatively: 2,3,4,5-Tetrahydrodipicolinate + NADP+ + H2O <=> (2S,4S)-4-Hydroxy-2,3,4,5-tetrahydrodipicolinate + NADPH + H+ (R04199, EC 1.17.1.8). Catalysed by 4-hydroxy-tetrahydrodipicolinate reductase: dapB.
5. 2,3,4,5-Tetrahydrodipicolinate <=> LL-2,6-Diaminoheptanedioate. Reaction R07613. No gene is listed for this step.
6. LL-2,6-Diaminoheptanedioate <=> meso-2,6-Diaminoheptanedioate (R02735, EC 5.1.1.7). Catalysed by diaminopimelate epimerase: dapF (P2W74_22925).
7. meso-2,6-Diaminoheptanedioate <=> L-Lysine. meso-2,6-Diaminoheptanedioate <=> L-Lysine + CO2 (R00451, EC 4.1.1.20). Catalysed by diaminopimelate decarboxylase: lysA (P2W74_04330).

Threonine biosynthesis, aspartate => homoserine => threonine (module M00018, partly present):
1. L-Aspartate <=> 4-Phospho-L-aspartate. Reaction R00480 (lysC, metL), as in step 1 of module M00527.
2. 4-Phospho-L-aspartate <=> L-Aspartate 4-semialdehyde. Reaction R02291 (asd), as in step 2 of module M00527.
3. L-Aspartate 4-semialdehyde <=> L-Homoserine. L-Homoserine + NAD+ <=> L-Aspartate 4-semialdehyde + NADH + H+ (R01773, EC 1.1.1.3). Catalysed by bifunctional aspartokinase / homoserine dehydrogenase 2: metL. Alternatively: L-Homoserine + NADP+ <=> L-Aspartate 4-semialdehyde + NADPH + H+ (R01775, EC 1.1.1.3). Catalysed by bifunctional aspartokinase / homoserine dehydrogenase 2: metL.
4. L-Homoserine <=> O-Phospho-L-homoserine. Reaction R01771. No gene is listed for this step.
5. O-Phospho-L-homoserine <=> L-Threonine. O-Phospho-L-homoserine + H2O <=> L-Threonine + Orthophosphate (R01466, EC 4.2.3.1). Catalysed by threonine synthase: thrC (P2W74_19475).

Ornithine-ammonia cycle (module M00978, partly present):
1. Ammonia <=> L-Glutamine. ATP + L-Glutamate + Ammonia <=> ADP + Orthophosphate + L-Glutamine (R00253, EC 6.3.1.2). Catalysed by glutamine synthetase: glnA (P2W74_22650).
2. L-Glutamine <=> Carbamoyl phosphate. 2 ATP + L-Glutamine + HCO3- + H2O <=> 2 ADP + Orthophosphate + L-Glutamate + Carbamoyl phosphate (R00575, EC 6.3.5.5). Catalysed by carbamoyl-phosphate synthase large subunit: carB (P2W74_19360); carbamoyl-phosphate synthase small subunit: carA (P2W74_19365).
3. Carbamoyl phosphate <=> L-Citrulline. Carbamoyl phosphate + L-Ornithine <=> Orthophosphate + L-Citrulline (R01398, EC 2.1.3.3). Catalysed by ornithine carbamoyltransferase: argF (P2W74_20300).
4. L-Citrulline <=> N-(L-Arginino)succinate. ATP + L-Citrulline + L-Aspartate <=> AMP + Diphosphate + N-(L-Arginino)succinate (R01954, EC 6.3.4.5). Catalysed by argininosuccinate synthase: argG (P2W74_02530).
5. N-(L-Arginino)succinate <=> L-Arginine. N-(L-Arginino)succinate <=> Fumarate + L-Arginine (R01086, EC 4.3.2.1). Catalysed by argininosuccinate lyase: argH (P2W74_21965).
6. L-Arginine <=> CO2 + Ammonia. Reaction R13308. No gene is listed for this step.

Trehalose biosynthesis, D-glucose-1P => trehalose (module M00565, partly present):
1. D-Glucose 1-phosphate <=> ADP-glucose. ATP + D-Glucose 1-phosphate <=> Diphosphate + ADP-glucose (R00948, EC 2.7.7.27). Catalysed by glucose-1-phosphate adenylyltransferase: glgC (P2W74_01325).
2. ADP-glucose <=> Amylose. ADP-glucose + Amylose <=> ADP + Amylose (R02421, EC 2.4.1.21). Catalysed by starch synthase: glgA (P2W74_01330).
3. Amylose <=> Starch (R02110, EC 2.4.1.18). Catalysed by 1,4-alpha-glucan branching enzyme: glgB (P2W74_01315).
4. Starch <=> Maltodextrin. Reaction R11261. No gene is listed for this step.
5. Maltodextrin <=> 1-alpha-D-[(1->4)-alpha-D-Glucosyl](n-1)-alpha-D-glucopyranoside. Reaction R01824. No gene is listed for this step.
6. 1-alpha-D-[(1->4)-alpha-D-Glucosyl](n-1)-alpha-D-glucopyranoside <=> alpha,alpha-Trehalose. Reaction R11256. No gene is listed for this step.

dTDP-L-Rha biosynthesis, Glc-1P => dTDP-L-Rha (module M00793, partly present):
1. D-Glucose 1-phosphate <=> dTDP-glucose. dTTP + D-Glucose 1-phosphate <=> Diphosphate + dTDP-glucose (R02328, EC 2.7.7.24). Catalysed by glucose-1-phosphate thymidylyltransferase: rfbA (P2W74_23020).
2. dTDP-glucose <=> dTDP-4-oxo-6-deoxy-D-glucose. dTDP-glucose <=> dTDP-4-oxo-6-deoxy-D-glucose + H2O (R06513, EC 4.2.1.46). Catalysed by dTDP-glucose 4,6-dehydratase: rffG (P2W74_23025).
3. dTDP-4-oxo-6-deoxy-D-glucose <=> dTDP-4-dehydro-beta-L-rhamnose. Reaction R06514. No gene is listed for this step.
4. dTDP-4-dehydro-beta-L-rhamnose <=> dTDP-L-rhamnose. Reaction R02777. No gene is listed for this step.

Further reactions:
3-Oxo-OPC8-CoA <=> OPC6-CoA. OPC6-CoA + Acetyl-CoA <=> CoA + 3-Oxo-OPC8-CoA (R07891, EC 2.3.1.16). Catalysed by acetyl-CoA acyltransferase: fadI (P2W74_07135), fadA (P2W74_22770).
3-Oxo-OPC6-CoA <=> OPC4-CoA. OPC4-CoA + Acetyl-CoA <=> CoA + 3-Oxo-OPC6-CoA (R07895, EC 2.3.1.16). Catalysed by acetyl-CoA acyltransferase: fadI, fadA.
3-Oxo-OPC4-CoA <=> (+)-7-Isojasmonic acid CoA. (+)-7-Isojasmonic acid CoA + Acetyl-CoA <=> CoA + 3-Oxo-OPC4-CoA (R07899, EC 2.3.1.16). Catalysed by acetyl-CoA acyltransferase: fadI, fadA.
Acetyl-CoA <=> Acetoacetyl-CoA. 2 Acetyl-CoA <=> CoA + Acetoacetyl-CoA (R00238, EC 2.3.1.16, 2.3.1.9). Catalysed by acetyl-CoA C-acetyltransferase: P2W74_04305, P2W74_07630, P2W74_12110; acetyl-CoA acyltransferase: fadI, fadA.
trans-Anhydromevalonate 5-phosphate <=> Isopentenyl phosphate. trans-Anhydromevalonate 5-phosphate <=> Isopentenyl phosphate + CO2 (R12895, EC 4.1.1.126). Catalysed by flavin prenyltransferase: ubiX.
N-(5'-Phospho-D-1'-ribulosylformimino)-5-amino-1-(5''-phospho-D-ribosyl)-4-imidazolecarboxamide <=> D-erythro-1-(Imidazol-4-yl)glycerol 3-phosphate. N-(5'-Phospho-D-1'-ribulosylformimino)-5-amino-1-(5''-phospho-D-ribosyl)-4-imidazolecarboxamide + L-Glutamine <=> D-erythro-1-(Imidazol-4-yl)glycerol 3-phosphate + 1-(5'-Phosphoribosyl)-5-amino-4-imidazolecarboxamide + L-Glutamate (R04558, EC 4.3.2.10). Catalysed by imidazole glycerol-phosphate synthase subunit HisH: hisH (P2W74_08610).
2-Phosphoglycolate <=> Glycolate. 2-Phosphoglycolate + H2O <=> Glycolate + Orthophosphate (R01334, EC 3.1.3.18). Catalysed by phosphoglycolate phosphatase: gph (P2W74_01550).
Glycine <=> L-Serine. 5,10-Methylenetetrahydrofolate + Glycine + H2O <=> Tetrahydrofolate + L-Serine (R00945, EC 2.1.2.1). Catalysed by glycine hydroxymethyltransferase: P2W74_06125.
Hydroxypyruvate <=> D-Glycerate. D-Glycerate + NAD+ <=> Hydroxypyruvate + NADH + H+ (R01388, EC 1.1.1.81). Catalysed by glyoxylate/hydroxypyruvate/2-ketogluconate reductase: ghrB (P2W74_00750); glyoxylate/hydroxypyruvate reductase: ghrA (P2W74_14390).
Hydroxypyruvate <=> D-Glycerate. D-Glycerate + NADP+ <=> Hydroxypyruvate + NADPH + H+ (R01392, EC 1.1.1.79, 1.1.1.81). Catalysed by glyoxylate/hydroxypyruvate/2-ketogluconate reductase: ghrB; glyoxylate/hydroxypyruvate reductase: ghrA.
Glycine <=> Ammonia. Glycine + Tetrahydrofolate + NAD+ <=> 5,10-Methylenetetrahydrofolate + Ammonia + CO2 + NADH + H+ (R01221, EC 1.4.1.27). Catalysed by glycine cleavage system P protein (glycine dehydrogenase): gcvP (P2W74_03925); dihydrolipoyl dehydrogenase: lpdA (P2W74_18960), lpdA (P2W74_21460); glycine cleavage system T protein (aminomethyltransferase): gcvT (P2W74_03915); glycine cleavage system H protein: gcvH (P2W74_03920).
3,4-Dihydroxy-L-phenylalanine <=> 4,5-seco-Dopa. 3,4-Dihydroxy-L-phenylalanine + Oxygen <=> 4,5-seco-Dopa (R08836, EC 1.13.11.-). Catalysed by 4,5-DOPA dioxygenase extradiol: ygiD (P2W74_03315).
D-Fructose 6-phosphate <=> D-Mannose 6-phosphate. D-Mannose 6-phosphate <=> D-Fructose 6-phosphate (R00772, EC 5.3.1.8). Catalysed by mannose-6-phosphate isomerase: manA (P2W74_12570).
D-Mannose 6-phosphate <=> D-Mannose 1-phosphate (R01818, EC 5.4.2.8). Catalysed by phosphomannomutase: cpsG (P2W74_08465).
D-Mannose 1-phosphate <=> GDP-mannose. GTP + D-Mannose 1-phosphate <=> Diphosphate + GDP-mannose (R00885, EC 2.7.7.13). Catalysed by mannose-1-phosphate guanylyltransferase: cpsB (P2W74_08425).
Anthraniloyl-CoA <=> 2-Methylquinolin-4-ol. Anthraniloyl-CoA + 2 Malonyl-CoA <=> 2-Methylquinolin-4-ol + 3 CO2 + 3 CoA (R12049, EC 2.3.1.-). Catalysed by acyl carrier protein: acpP (P2W74_14100), P2W74_14565.
Indoleglycerol phosphate <=> Indole. Indoleglycerol phosphate <=> Indole + D-Glyceraldehyde 3-phosphate (R02340, EC 4.2.1.20). Catalysed by tryptophan synthase alpha chain: trpA; tryptophan synthase beta chain: trpB.
L-Methionine <=> S-Adenosyl-L-methionine. Orthophosphate + Diphosphate + S-Adenosyl-L-methionine <=> ATP + L-Methionine + H2O (R00177, EC 2.5.1.6). Catalysed by S-adenosylmethionine synthetase: metK (P2W74_03750).
L-Serine <=> O-Acetyl-L-serine. L-Serine + Acetyl-CoA <=> O-Acetyl-L-serine + CoA (R00586, EC 2.3.1.30). Catalysed by serine O-acetyltransferase: cysE (P2W74_00525).
Prephenate <=> L-Arogenate. Oxaloacetate + L-Arogenate <=> L-Aspartate + Prephenate (R01731, EC 2.6.1.57). Catalysed by aromatic-amino-acid transaminase: tyrB.
L-Arogenate <=> L-Phenylalanine. L-Arogenate <=> L-Phenylalanine + H2O + CO2 (R00691, EC 4.2.1.51). Catalysed by chorismate mutase / prephenate dehydratase: pheA.
L-Glutamate + L-Cysteine => gamma-L-Glutamyl-L-cysteine. ATP + L-Glutamate + L-Cysteine <=> ADP + Orthophosphate + gamma-L-Glutamyl-L-cysteine (R00894, EC 6.3.2.2). Catalysed by glutamate---cysteine ligase: gshA (P2W74_05165).
trans,trans-Farnesyl diphosphate <=> di-trans,poly-cis-Undecaprenyl diphosphate. trans,trans-Farnesyl diphosphate + 8 Isopentenyl diphosphate <=> di-trans,poly-cis-Undecaprenyl diphosphate + 8 Diphosphate (R06447, EC 2.5.1.31). Catalysed by undecaprenyl diphosphate synthase: ispU (P2W74_18685).
trans,trans-Farnesyl diphosphate <=> all-trans-Octaprenyl diphosphate. trans,trans-Farnesyl diphosphate + 5 Isopentenyl diphosphate <=> all-trans-Octaprenyl diphosphate + 5 Diphosphate (R09248, EC 2.5.1.90). Catalysed by octaprenyl-diphosphate synthase: ispB (P2W74_02460).
Acyl-carrier protein + Malonyl-CoA <=> Malonyl-[acyl-carrier protein]. Malonyl-CoA + Acyl-carrier protein <=> CoA + Malonyl-[acyl-carrier protein] (R01626, EC 2.3.1.39). Catalysed by [acyl-carrier-protein] S-malonyltransferase: fabD (P2W74_14110).
Acetyl-CoA <=> Malonyl-CoA. ATP + Acetyl-CoA + HCO3- <=> ADP + Orthophosphate + Malonyl-CoA (R00742, EC 6.4.1.2). Catalysed by acetyl-CoA carboxylase, biotin carboxylase subunit: accC (P2W74_02120); acetyl-CoA carboxylase carboxyl transferase subunit beta: accD (P2W74_07225); acetyl-CoA carboxylase biotin carboxyl carrier protein: accB (P2W74_02125).
Acetate <=> Acetyl-CoA. ATP + Acetate + CoA <=> AMP + Diphosphate + Acetyl-CoA (R00235, EC 6.2.1.1). Catalysed by acetyl-CoA synthetase: acs (P2W74_21330).
Propanoyl-CoA + Acetyl-CoA <=> 2-Methylacetoacetyl-CoA. Propanoyl-CoA + Acetyl-CoA <=> CoA + 2-Methylacetoacetyl-CoA (R00927, EC 2.3.1.16). Catalysed by acetyl-CoA acyltransferase: fadI, fadA.
cis-beta-D-Glucosyl-2-hydroxycinnamate <=> cis-2-Hydroxycinnamate. cis-beta-D-Glucosyl-2-hydroxycinnamate + H2O <=> cis-2-Hydroxycinnamate + D-Glucose (R04998, EC 3.2.1.21). Catalysed by beta-glucosidase: bglX (P2W74_08045).
Acetaldehyde <=> Acetate. Acetaldehyde + NADP+ + H2O <=> Acetate + NADPH + H+ (R00711, EC 1.2.1.-). Catalysed by aldehyde dehydrogenase: aldB (P2W74_00615).
Malonyl-CoA <=> Dodecanoyl-[acyl-carrier protein]. Malonyl-CoA + Acetyl-CoA <=> Dodecanoyl-[acyl-carrier protein] (R11671). Catalysed by 3-oxoacyl-[acyl-carrier protein] reductase: fabG (P2W74_14105); enoyl-[acyl-carrier protein] reductase I: fabI (P2W74_11200); [acyl-carrier-protein] S-malonyltransferase: fabD.
L-Aspartate <=> Oxaloacetate. L-Aspartate + 2-Oxoglutarate <=> Oxaloacetate + L-Glutamate (R00355, EC 2.6.1.1). Catalysed by aspartate aminotransferase: aspC.
Oxaloacetate <=> Phosphoenolpyruvate. ATP + Oxaloacetate <=> ADP + Phosphoenolpyruvate + CO2 (R00341, EC 4.1.1.49). Catalysed by phosphoenolpyruvate carboxykinase (ATP): pckA (P2W74_01465).
Phosphoenolpyruvate + Glycerone <=> Pyruvate + Glycerone phosphate (R01012, EC 2.7.1.121). Catalysed by phosphoenolpyruvate---glycerone phosphotransferase subunit DhaK: dhaK (P2W74_13580).
Pyruvate <=> Phosphoenolpyruvate. ATP + Pyruvate + H2O <=> AMP + Phosphoenolpyruvate + Orthophosphate (R00199, EC 2.7.9.2). Catalysed by pyruvate, water dikinase: ppsA (P2W74_13095).
Pyruvate <=> Phosphoenolpyruvate. ATP + Pyruvate <=> ADP + Phosphoenolpyruvate (R00200, EC 2.7.1.40). Catalysed by pyruvate kinase: pykF (P2W74_13010), pyk (P2W74_14055).
Pyruvate <=> Acetyl-CoA. Pyruvate + CoA + NAD+ <=> Acetyl-CoA + CO2 + NADH + H+ (R00209, EC 1.2.1.104). Catalysed by pyruvate dehydrogenase E1 component: aceE (P2W74_18970); dihydrolipoyl dehydrogenase: lpdA; pyruvate dehydrogenase E2 component (dihydrolipoyllysine-residue acetyltransferase): aceF (P2W74_18965).
Pyruvate <=> Acetyl-CoA. 2 Reduced ferredoxin + Acetyl-CoA + CO2 + 2 H+ <=> 2 Oxidized ferredoxin + Pyruvate + CoA (R01196, EC 1.2.7.1). Catalysed by pyruvate-ferredoxin/flavodoxin oxidoreductase: nifJ (P2W74_11500).
4-Coumarate <=> 4-Hydroxystyrene. 4-Coumarate <=> 4-Hydroxystyrene + CO2 (R02952, EC 4.1.1.102). Catalysed by flavin prenyltransferase: ubiX.
Sinapyl alcohol <=> Syringyl lignin (R03919, EC 1.11.1.21). Catalysed by catalase-peroxidase: katG (P2W74_22020).
Dopamine <=> 3,4-Dihydroxyphenylacetaldehyde. Dopamine + H2O + Oxygen <=> 3,4-Dihydroxyphenylacetaldehyde + Ammonia + Hydrogen peroxide (R04300, EC 1.4.3.21). Catalysed by primary-amine oxidase: tynA (P2W74_11550).
L-Tyrosine <=> 3-(4-Hydroxyphenyl)pyruvate. L-Tyrosine + 2-Oxoglutarate <=> 3-(4-Hydroxyphenyl)pyruvate + L-Glutamate (R00734, EC 2.6.1.1, 2.6.1.57). Catalysed by aspartate aminotransferase: aspC; aromatic-amino-acid transaminase: tyrB.
Coniferyl alcohol <=> Guaiacyl lignin (R02596, EC 1.11.1.21). Catalysed by catalase-peroxidase: katG.
4-Coumaryl alcohol <=> p-Hydroxyphenyl lignin (R04007, EC 1.11.1.21). Catalysed by catalase-peroxidase: katG.
Dimethylallyl diphosphate <=> tRNA containing 6-isopentenyladenosine. Dimethylallyl diphosphate + tRNA adenine <=> Diphosphate + tRNA containing 6-isopentenyladenosine (R01122, EC 2.5.1.75). Catalysed by tRNA dimethylallyltransferase: miaA (P2W74_20725).
Dimethylallyl diphosphate <=> 1-Hydroxy-2-methyl-2-butenyl 4-diphosphate. Dimethylallyl diphosphate + 2 Oxidized ferredoxin + H2O <=> 1-Hydroxy-2-methyl-2-butenyl 4-diphosphate + 2 Reduced ferredoxin + 2 H+ (R08210, EC 1.17.7.4). Catalysed by 4-hydroxy-3-methylbut-2-en-1-yl diphosphate reductase: ispH.
Menaquinone <=> Menaquinol. Menaquinone + H+ + NADH <=> Menaquinol + NAD+ (R02964, EC 1.6.5.2). Catalysed by NAD(P)H dehydrogenase (quinone): wrbA (P2W74_14455); NAD(P)H dehydrogenase (quinone): P2W74_20545.
Isochorismate <=> (2S,3S)-2,3-Dihydro-2,3-dihydroxybenzoate. Isochorismate + H2O <=> (2S,3S)-2,3-Dihydro-2,3-dihydroxybenzoate + Pyruvate (R03037, EC 3.3.2.1). Catalysed by bifunctional isochorismate lyase / aryl carrier protein: P2W74_16545.
(2S,3S)-2,3-Dihydro-2,3-dihydroxybenzoate <=> 2,3-Dihydroxybenzoate. (2S,3S)-2,3-Dihydro-2,3-dihydroxybenzoate + NAD+ <=> 2,3-Dihydroxybenzoate + NADH + H+ (R01505, EC 1.3.1.28). Catalysed by 2,3-dihydro-2,3-dihydroxybenzoate dehydrogenase: entA (P2W74_16540).
2,3-Dihydroxybenzoate <=> Enterochelin. 6 ATP + 3 2,3-Dihydroxybenzoate + 3 L-Serine <=> Enterochelin + 6 AMP + 6 Diphosphate (R07644, EC 6.3.2.14). Catalysed by bifunctional isochorismate lyase / aryl carrier protein: P2W74_16545; enterobactin synthetase component D / holo-[acyl-carrier protein] synthase: entD (P2W74_16610); 2,3-dihydroxybenzoate---[aryl-carrier protein] ligase: entE (P2W74_16550); L-serine---[L-seryl-carrier protein] ligase: entF (P2W74_16590).
Phylloquinol <=> Phylloquinone. Phylloquinone + NADH + H+ <=> Phylloquinol + NAD+ (R03816, EC 1.6.5.2). Catalysed by NAD(P)H dehydrogenase (quinone): wrbA; NAD(P)H dehydrogenase (quinone): P2W74_20545.
L-Valine <=> 3-Methyl-2-oxobutanoic acid. L-Valine + Pyruvate <=> 3-Methyl-2-oxobutanoic acid + L-Alanine (R01215, EC 2.6.1.66). Catalysed by valine--pyruvate aminotransferase: avtA (P2W74_00660); alanine-synthesizing transaminase: alaA (P2W74_07365).
2-Oxoglutarate <=> Succinyl-CoA. 2-Oxoglutarate + CoA + NAD+ <=> Succinyl-CoA + CO2 + NADH + H+ (R08549, EC 1.2.1.105). Catalysed by 2-oxoglutarate dehydrogenase E1 component: sucA (P2W74_15985), P2W74_21470; dihydrolipoyl dehydrogenase: lpdA; 2-oxoglutarate dehydrogenase E2 component (dihydrolipoamide succinyltransferase): odhB (P2W74_15980), odhB (P2W74_21465).
L-Glutamate <=> 2-Oxoglutarate. 2 L-Glutamate + NADP+ <=> L-Glutamine + 2-Oxoglutarate + NADPH + H+ (R00114, EC 1.4.1.13). Catalysed by glutamate synthase (NADPH) large chain: gltB (P2W74_02310); glutamate synthase (NADPH) small chain: gltD (P2W74_02305).
L-Glutamate <=> L-Glutamyl 5-phosphate. ATP + L-Glutamate <=> ADP + L-Glutamyl 5-phosphate (R00239, EC 2.7.2.11). Catalysed by glutamate 5-kinase: proB (P2W74_18340).
L-Glutamate <=> N-Acetyl-L-glutamate. Acetyl-CoA + L-Glutamate <=> CoA + N-Acetyl-L-glutamate (R00259, EC 2.3.1.1). Catalysed by amino-acid N-acetyltransferase: argA (P2W74_04435).
N-Acetyl-L-glutamate <=> N-Acetyl-L-glutamate 5-phosphate. ATP + N-Acetyl-L-glutamate <=> ADP + N-Acetyl-L-glutamate 5-phosphate (R02649, EC 2.7.2.8). Catalysed by acetylglutamate kinase: argB (P2W74_21970).
Uroporphyrinogen I <=> Coproporphyrinogen I. Uroporphyrinogen I <=> Coproporphyrinogen I + 4 CO2 (R04972, EC 4.1.1.37). Catalysed by uroporphyrinogen decarboxylase: hemE.
Heme <=> Heme O. Heme + H2O + trans,trans-Farnesyl diphosphate <=> Heme O + Diphosphate (R07411, EC 2.5.1.141). Catalysed by heme o synthase: cyoE (P2W74_17325).
3-Phospho-D-glycerate <=> 3-Phospho-D-glyceroyl phosphate. ATP + 3-Phospho-D-glycerate <=> ADP + 3-Phospho-D-glyceroyl phosphate (R01512, EC 2.7.2.3). Catalysed by phosphoglycerate kinase: pgk (P2W74_03815).
3-Phospho-D-glycerate <=> 3-Phosphonooxypyruvate. 3-Phospho-D-glycerate + NAD+ <=> 3-Phosphonooxypyruvate + NADH + H+ (R01513, EC 1.1.1.95). Catalysed by D-3-phosphoglycerate dehydrogenase / 2-oxoglutarate reductase: serA (P2W74_03875).
L-Serine <=> Pyruvate. L-Serine <=> Pyruvate + Ammonia (R00220, EC 4.3.1.17, 4.3.1.19). Catalysed by L-serine dehydratase: tdcG (P2W74_02785), sdaB (P2W74_04560), sdaA (P2W74_13785); threonine dehydratase: tdcB (P2W74_02760), ilvA (P2W74_23095).
L-Serine <=> O-Phospho-L-serine. O-Phospho-L-serine + H2O <=> L-Serine + Orthophosphate (R00582, EC 3.1.3.3). Catalysed by phosphoserine phosphatase: serB (P2W74_19570).
O-Phospho-L-serine <=> 3-Phosphonooxypyruvate. O-Phospho-L-serine + 2-Oxoglutarate <=> 3-Phosphonooxypyruvate + L-Glutamate (R04173, EC 2.6.1.52). Catalysed by phosphoserine aminotransferase: serC (P2W74_14935).
L-Cystathionine <=> L-Homocysteine. L-Cystathionine + H2O <=> L-Homocysteine + Ammonia + Pyruvate (R01286, EC 4.4.1.13). Catalysed by cysteine-S-conjugate beta-lyase: metC (P2W74_03485); cysteine-S-conjugate beta-lyase: P2W74_12590.
L-Homocysteine <=> L-Methionine. 5-Methyltetrahydrofolate + L-Homocysteine <=> Tetrahydrofolate + L-Methionine (R00946, EC 2.1.1.13). Catalysed by 5-methyltetrahydrofolate--homocysteine methyltransferase: metH (P2W74_21655).
2-(2'-Methylthio)ethylmalic acid <=> 3-(2'-Methylthio)ethylmalic acid (R08620, EC 4.2.1.170). Catalysed by 3-isopropylmalate/(R)-2-methylmalate dehydratase large subunit: leuC.
2-Oxo-5-methylthiopentanoic acid <=> Homomethionine. 2-Oxo-5-methylthiopentanoic acid + L-Amino acid <=> Homomethionine + 2-Oxo acid (R08622, EC 2.6.1.-). Catalysed by branched-chain amino acid aminotransferase: P2W74_23105.
L-Homocysteine <=> L-Methionine. 5-Methyltetrahydropteroyltri-L-glutamate + L-Homocysteine <=> Tetrahydropteroyltri-L-glutamate + L-Methionine (R04405, EC 2.1.1.14). Catalysed by 5-methyltetrahydropteroyltriglutamate--homocysteine methyltransferase: metE (P2W74_22840).
L-Homocysteine <=> L-Methionine. S-Methyl-L-methionine + L-Homocysteine <=> 2 L-Methionine (R11063, EC 2.1.1.10). Catalysed by homocysteine S-methyltransferase: mmuM (P2W74_17725).
D-Glycerate <=> 2-Phospho-D-glycerate. D-Glycerate + ATP <=> 2-Phospho-D-glycerate + ADP (R08572, EC 2.7.1.165). Catalysed by glycerate 2-kinase: P2W74_04605.
2-Phospho-D-glycerate <=> Phosphoenolpyruvate. 2-Phospho-D-glycerate <=> Phosphoenolpyruvate + H2O (R00658, EC 4.2.1.11). Catalysed by enolase 1/2/3: eno (P2W74_04635).
2-Phospho-D-glycerate <=> 3-Phospho-D-glycerate (R01518, EC 5.4.2.11, 5.4.2.12). Catalysed by 2,3-bisphosphoglycerate-dependent phosphoglycerate mutase: gpmA (P2W74_15790); 2,3-bisphosphoglycerate-independent phosphoglycerate mutase: gpmM (P2W74_00500).
Ammonia <=> Carbamoyl phosphate. ATP + Ammonia + HCO3- <=> ADP + Carbamoyl phosphate + H2O (R00150, EC 2.7.2.2). Catalysed by carbamate kinase: arcC (P2W74_04075), P2W74_04250.
Ammonia <=> L-Glutamine. L-Glutamine + H2O <=> L-Glutamate + Ammonia (R00256, EC 3.5.1.2, 6.3.5.5). Catalysed by glutaminase: glsB (P2W74_12255), glsA (P2W74_15940); carbamoyl-phosphate synthase large subunit: carB; carbamoyl-phosphate synthase small subunit: carA.
L-Proline <=> (S)-1-Pyrroline-5-carboxylate. L-Proline + NAD+ <=> (S)-1-Pyrroline-5-carboxylate + NADH + H+ (R01248, EC 1.5.1.2). Catalysed by pyrroline-5-carboxylate reductase: proC (P2W74_17605).
L-Proline <=> (S)-1-Pyrroline-5-carboxylate. L-Proline + NADP+ <=> (S)-1-Pyrroline-5-carboxylate + NADPH + H+ (R01251, EC 1.5.1.2). Catalysed by pyrroline-5-carboxylate reductase: proC.
L-Proline <=> (S)-1-Pyrroline-5-carboxylate. L-Proline + Quinone <=> (S)-1-Pyrroline-5-carboxylate + Hydroquinone (R01253, EC 1.5.5.2). Catalysed by RHH-type transcriptional regulator, proline utilization regulon repressor / proline dehydrogenase / delta 1-pyrroline-5-carboxylate dehydrogenase: putA (P2W74_14430).
ATP + Glycerol <=> ADP + sn-Glycerol 3-phosphate (R00847, EC 2.7.1.30). Catalysed by glycerol kinase: P2W74_01040, glpK (P2W74_22150).
Links Glycerol and Glycerone. Glycerol + NAD+ <=> Glycerone + NADH + H+ (R01034, EC 1.1.1.6). Catalysed by glycerol dehydrogenase: P2W74_01370, P2W74_22010.
Phosphatidate <=> CDP-diacylglycerol. CDP-diacylglycerol + H2O <=> CMP + Phosphatidate (R01797, EC 3.6.1.26). Catalysed by CDP-diacylglycerol pyrophosphatase: P2W74_22190.
CDP-diacylglycerol <=> Phosphatidylserine. CDP-diacylglycerol + L-Serine <=> CMP + Phosphatidylserine (R01800, EC 2.7.8.8). Catalysed by CDP-diacylglycerol---serine O-phosphatidyltransferase: pssA (P2W74_05940).
Phosphatidylserine <=> Phosphatidylethanolamine. Phosphatidylserine <=> Phosphatidylethanolamine + CO2 (R02055, EC 4.1.1.65). Catalysed by phosphatidylserine decarboxylase: asd (P2W74_20780).
Phosphatidate <=> CDP-diacylglycerol. CTP + Phosphatidate <=> Diphosphate + CDP-diacylglycerol (R01799, EC 2.7.7.41). Catalysed by phosphatidate cytidylyltransferase: P2W74_11560, cdsA (P2W74_18680).
Phosphatidate <=> 1-Acyl-sn-glycerol 3-phosphate. Phosphatidate + CoA <=> 1-Acyl-sn-glycerol 3-phosphate + Acyl-CoA (R02241, EC 2.3.1.51). Catalysed by 1-acyl-sn-glycerol-3-phosphate acyltransferase: plsC (P2W74_03445).
1,2-Diacyl-sn-glycerol <=> Phosphatidate. ATP + 1,2-Diacyl-sn-glycerol <=> ADP + Phosphatidate (R02240, EC 2.7.1.107). Catalysed by diacylglycerol kinase (ATP): P2W74_21540.
Phosphatidylcholine <=> (9Z,12Z,15Z)-Octadecatrienoic acid. Phosphatidylcholine + H2O <=> 1-Acyl-sn-glycero-3-phosphocholine + (9Z,12Z,15Z)-Octadecatrienoic acid (R07859, EC 3.1.1.4). Catalysed by phospholipase A1/A2: pldA (P2W74_22880).
